Cardiolipin Biosynthesis CL(16:0/20:3(11Z,14Z,17Z)/18:2(9Z,12Z)/20:5(5Z,8Z,11Z,14Z,17Z)) (SMP0207263)

Organism: Homo sapiens
Category: Metabolite Pathway / Metabolic

Description
Cardiolipin (CL) is an important component of the inner mitochondrial membrane where it constitutes about 20% of the total lipid composition. It is essential for the optimal function of numerous enzymes that are involved in mitochondrial energy metabolism (Wikipedia). Cardiolipin biosynthesis occurs mainly in the mitochondria, but there also exists an alternative synthesis route for CDP-diacylglycerol that takes place in the endoplasmic reticulum. This second route may supplement this pathway. All membrane-localized enzymes are coloured dark green in the image. First, dihydroxyacetone phosphate (or glycerone phosphate) from glycolysis is used by the cytosolic enzyme glycerol-3-phosphate dehydrogenase [NAD(+)] to synthesize sn-glycerol 3-phosphate. Second, the mitochondrial outer membrane enzyme glycerol-3-phosphate acyltransferase esterifies an acyl-group to the sn-1 position of sn-glycerol 3-phosphate to form 1-acyl-sn-glycerol 3-phosphate (lysophosphatidic acid or LPA). Third, the enzyme 1-acyl-sn-glycerol-3-phosphate acyltransferase converts LPA into phosphatidic acid (PA or 1,2-diacyl-sn-glycerol 3-phosphate) by esterifying an acyl-group to the sn-2 position of the glycerol backbone. PA is then transferred to the inner mitochondrial membrane to continue cardiolipin synthesis. Fourth, magnesium-dependent phosphatidate cytidylyltransferase catalyzes the conversion of PA into CDP-diacylglycerol. Fifth, CDP-diacylglycerol--glycerol-3-phosphate 3-phosphatidyltransferase synthesizes phosphatidylglycerophosphate (PGP). Sixth, phosphatidylglycerophosphatase and protein-tyrosine phosphatase dephosphorylates PGP to form phosphatidylglycerol (PG). Last, cardiolipin synthase catalyzes the synthesis of cardiolipin by transferring a phosphatidyl group from a second CDP-diacylglycerol to PG. It requires a divalent metal cation cofactor.

Reactions among these elements
1. Dihydroxyacetone phosphate + NADH => Glycerol 3-phosphate + NAD; catalyst: Glycerol-3-phosphate dehydrogenase [NAD(+)], cytoplasmic (GPD1)

Proteins
Glycerol-3-phosphate dehydrogenase [NAD(+)], cytoplasmic (GPD1, P21695); 1-Acyl-sn-glycerol-3-phosphate acyltransferase epsilon (AGPAT5, Q9NUQ2); Phosphatidate cytidylyltransferase 2 (CDS2, O95674); CDP-diacylglycerol--glycerol-3-phosphate 3-phosphatidyltransferase, mitochondrial (PGS1, Q32NB8); Phosphatidylglycerophosphatase and protein-tyrosine phosphatase 1 (PTPMT1, Q8WUK0); Cardiolipin synthase (CRLS1, Q9UJA2); Glycerol-3-phosphate acyltransferase

Genes in the diagram
GPAM

Metabolites
CDP-DG(18:2(9Z,12Z)/20:5(5Z,8Z,11Z,14Z,17Z)); Coenzyme A; Cytidine monophosphate; Cytidine triphosphate; Dihydroxyacetone phosphate; Eicosatrienoyl-CoA; Glycerol 3-phosphate; Hydrogen Ion; LysoPA(16:0/0:0); NAD; NADH; PG(16:0/16:0); Phosphate; Pyrophosphate; Water

References
PMID 16678169, PMID 21173190, PMID 22409430, PMID 16460752, PMID 24549054, PMID 7772607, PMID 14702039, PMID 17974005